bin_003 (David-Lee86/min-com-choc): pyruvate fermentation to acetate IV
Organism: an organism or community that the file does not name
3 reactions and 6 genes.

1. acetate kinase
   ATP + acetate <=> ADP + acetyl phosphate  (cytosol)
   Genes: (bin_003_contig9_201540_202622_+) or (bin_003_contig3_183202_184380_+)

2. Acetyl-CoA:formate C-acetyltransferase
   pyruvate + CoA => formate + acetyl-CoA  (cytosol)
   Genes: (bin_003_contig12_393687_393839_+) or (bin_003_contig12_391558_393690_+) or (bin_003_contig1_64588_64971_+)

3. Acetyl-CoA:orthophosphate acetyltransferase
   phosphate + acetyl-CoA => acetyl phosphate + CoA  (cytosol)
   Genes: bin_003_contig9_202817_204961_+